AGORA 1.03 Bacteroides vulgatus ATCC 8482: Transport, extracellular
Organism: Bacteroides vulgatus ATCC 8482
136 reactions and 63 genes.

reaction | equation | compartment | EC | gene rule | PMID
12PPDt: S-Propane-1,2-diol facilitated transport | (S)-propane-1,2-diol [extracellular space] ⇌ (S)-propane-1,2-diol [cytosol] | several | - | - | -
26DAPt2r: meso-2,6-Diaminoheptanedioate transport via proton symport, reversible | meso-2,6-Diaminoheptanedioate [extracellular space] + proton [extracellular space] ⇌ meso-2,6-Diaminoheptanedioate [cytosol] + proton [cytosol] | several | - | - | -
2OBUTt2r: 2-Oxobutanoate transport via proton symport, reversible | 2-Oxobutanoate [extracellular space] + proton [extracellular space] ⇌ 2-Oxobutanoate [cytosol] + proton [cytosol] | several | - | - | -
4HPRO_LTt: trans-4-hydroxy-L-proline transport | trans-4-hydroxy-L-proline [extracellular space] + proton [extracellular space] ⇌ trans-4-hydroxy-L-proline [cytosol] + proton [cytosol] | several | - | - | -
ABUTt2r: Transport of 4-Aminobutyrate  via Proton Symport, Reversible | 4-Aminobutanoate [extracellular space] + proton [extracellular space] ⇌ 4-Aminobutanoate [cytosol] + proton [cytosol] | several | - | - | -
ACALDt: Acetaldehyde Reversible Transport | acetaldehyde [extracellular space] ⇌ acetaldehyde [cytosol] | several | - | - | -
ACGALt2r: N-acetylgalactosamine reversible transport via proton symport | N-acetyl-D-galactosamine [extracellular space] + proton [extracellular space] ⇌ N-acetyl-D-galactosamine [cytosol] + proton [cytosol] | several | - | - | -
ACGAMtr2: acgam[c] transport via proton symport | N-acetyl-D-glucosamine [extracellular space] + proton [extracellular space] ⇌ N-acetyl-D-glucosamine [cytosol] + proton [cytosol] | several | - | - | -
ACNAMabc: N-acetylneuraminic acid uptake via ABC transporter | N-acetylneuraminate [extracellular space] + ATP [cytosol] + Water [cytosol] → N-acetylneuraminate [cytosol] + ADP [cytosol] + proton [cytosol] + hydrogenphosphate [cytosol] | several | - | - | -
ACt2r: Acetate Reversible Transport via Proton Symport | acetate [extracellular space] + proton [extracellular space] ⇌ acetate [cytosol] + proton [cytosol] | several | - | - | -
ADEt2r: adenine transport in via proton symport, reversible | Adenine [extracellular space] + proton [extracellular space] ⇌ Adenine [cytosol] + proton [cytosol] | several | - | - | -
ADNCNT3tc: Adenosine Transport Cnt3 | Adenosine [extracellular space] + proton [extracellular space] ⇌ Adenosine [cytosol] + proton [cytosol] | several | - | 435590.12.peg.3847 | -
ADOCBLabc: Adenosylcobalamin transport via ABC system | Adenosylcobalamin [extracellular space] + ATP [cytosol] + Water [cytosol] → Adenosylcobalamin [cytosol] + ADP [cytosol] + proton [cytosol] + hydrogenphosphate [cytosol] | several | - | (435590.12.peg.3280 or 435590.12.peg.2195) and (435590.12.peg.3299 or 435590.12.peg.3279 or 435590.12.peg.2197) | -
ARBabc: L-arabinose transport via ABC system | L-arabinose [extracellular space] + ATP [cytosol] + Water [cytosol] → ADP [cytosol] + L-arabinose [cytosol] + proton [cytosol] + hydrogenphosphate [cytosol] | several | 3.6.3.17 | - | -
ARBt2r: L-arabinose transport via proton symport | L-arabinose [extracellular space] + proton [extracellular space] ⇌ L-arabinose [cytosol] + proton [cytosol] | several | - | 435590.12.peg.802 | -
ARGt2r: L-arganine reversible transport via proton symport | L-argininium(1+) [extracellular space] + proton [extracellular space] ⇌ L-argininium(1+) [cytosol] + proton [cytosol] | several | - | - | -
ARSENBabc: arsenobetaine transport in via ABC system | Arsenobetaine [extracellular space] + ATP [cytosol] + Water [cytosol] → ADP [cytosol] + Arsenobetaine [cytosol] + proton [cytosol] + hydrogenphosphate [cytosol] | several | - | 435590.12.peg.3484 and 435590.12.peg.3485 | -
ASNt2r: L-asparagine reversible transport via proton symport | L-asparagine [extracellular space] + proton [extracellular space] ⇌ L-asparagine [cytosol] + proton [cytosol] | several | - | - | -
BTNabc: Biotin transport via ABC system | ATP [cytosol] + Biotin [extracellular space] + Water [cytosol] → ADP [cytosol] + Biotin [cytosol] + proton [cytosol] + hydrogenphosphate [cytosol] | several | - | - | -
CAt4i: Calcium transport via proton antiport, irreversible | calcium(2+) [extracellular space] + proton [cytosol] → calcium(2+) [cytosol] + proton [extracellular space] | several | - | - | -
CBL1abc: Cob(1)alamin transport via ABC system | ATP [cytosol] + Cob(I)alamin [extracellular space] + Water [cytosol] → ADP [cytosol] + Cob(I)alamin [cytosol] + proton [cytosol] + hydrogenphosphate [cytosol] | several | 3.6.3.33 | 435590.12.peg.2199 and (435590.12.peg.3280 or 435590.12.peg.2195) and (435590.12.peg.3299 or 435590.12.peg.3279 or 435590.12.peg.2197) | -
CBL2abc: Cob(II)alamin transport via ABC system | ATP [cytosol] + Cob(II)alamin [extracellular space] + Water [cytosol] → ADP [cytosol] + Cob(II)alamin [cytosol] + proton [cytosol] + hydrogenphosphate [cytosol] | several | - | (435590.12.peg.3280 or 435590.12.peg.2195) and (435590.12.peg.3299 or 435590.12.peg.3279 or 435590.12.peg.2197) | -
CD2abc1: cadmium transport out via ABC system | ATP [cytosol] + Cadmium [cytosol] + Water [cytosol] → ADP [cytosol] + Cadmium [extracellular space] + proton [cytosol] + hydrogenphosphate [cytosol] | several | 3.6.3.3, 3.6.3.46 | 435590.12.peg.2647 or 435590.12.peg.3222 | -
CGLYt3_2_: Cys-Gly Transport in via Proton Symport | L-cysteinylglycine [extracellular space] + 2 proton [extracellular space] → L-cysteinylglycine [cytosol] + 2 proton [cytosol] | several | - | - | -
CHORt: chorismate transport in/out via proton symport | chorismate [extracellular space] + proton [extracellular space] ⇌ chorismate [cytosol] + proton [cytosol] | several | - | - | -
CHTBSabc: Chitobiose transport via ABC system | ATP [cytosol] + N,N-diacetylchitobiose [extracellular space] + Water [cytosol] → ADP [cytosol] + N,N-diacetylchitobiose [cytosol] + proton [cytosol] + hydrogenphosphate [cytosol] | several | - | - | -
CO2t: CO2 Transporter via Diffusion | carbon dioxide [extracellular space] ⇌ carbon dioxide [cytosol] | several | - | - | -
COBALTt5: cobalt transport in/out via permease (no H+) | Co2+ [cytosol] ⇌ Co2+ [extracellular space] | several | - | 435590.12.peg.2875 or 435590.12.peg.897 | -
CRO4t3: chromate transport out via proton antiport | chromate [cytosol] + proton [extracellular space] ⇌ chromate [extracellular space] + proton [cytosol] | several | - | 435590.12.peg.85 or 435590.12.peg.84 | -
CSNt2: cytosine transport in via proton symport | cytosine [extracellular space] + proton [extracellular space] → cytosine [cytosol] + proton [cytosol] | several | - | - | -
CTBTabc: Crotono-betaine ABC transport | ATP [cytosol] + crotonobetaine [extracellular space] + Water [cytosol] → ADP [cytosol] + crotonobetaine [cytosol] + proton [cytosol] + hydrogenphosphate [cytosol] | several | - | 435590.12.peg.3484 and 435590.12.peg.3485 | -
CYTDt2r: Cytidine Transport in via Proton Symport, Reversible | Cytidine [extracellular space] + proton [extracellular space] ⇌ Cytidine [cytosol] + proton [cytosol] | several | - | 435590.12.peg.3847 | -
DADNt2r: deoxyadenosine transport in via proton symport reversible | 2-deoxyadenosine [extracellular space] + proton [extracellular space] ⇌ 2-deoxyadenosine [cytosol] + proton [cytosol] | several | - | 435590.12.peg.3847 | -
DCYTt2r: deoxycytidine transport in via proton symport reversible | Deoxycytidine [extracellular space] + proton [extracellular space] ⇌ Deoxycytidine [cytosol] + proton [cytosol] | several | - | 435590.12.peg.3847 | -
DDCAt: Fatty acid (dodecanoate) transport via facilitated irreversible diffusion | laurate [extracellular space] ⇌ laurate [cytosol] | several | - | - | -
DGSNt2: deoxyguanosine transport in via proton symport | Deoxyguanosine [extracellular space] + proton [extracellular space] → Deoxyguanosine [cytosol] + proton [cytosol] | several | - | 435590.12.peg.3847 | -
DINSt2: deoxyinosine transport in via proton symport | Deoxyinosine [extracellular space] + proton [extracellular space] → Deoxyinosine [cytosol] + proton [cytosol] | several | - | 435590.12.peg.3847 | -
DRIBabc: Deoxyribose transport via ABC system | ATP [cytosol] + 2-deoxy-D-ribose [extracellular space] + Water [cytosol] → ADP [cytosol] + 2-deoxy-D-ribose [cytosol] + proton [cytosol] + hydrogenphosphate [cytosol] | several | - | 435590.12.peg.377 | -
DURIt2: deoxyuridine transport in via proton symport | Deoxyuridine [extracellular space] + proton [extracellular space] → Deoxyuridine [cytosol] + proton [cytosol] | several | - | 435590.12.peg.3847 | -
D_LACt2: D-Lactate Transport via Proton Symport | proton [extracellular space] + (R)-lactate [extracellular space] ⇌ proton [cytosol] + (R)-lactate [cytosol] | several | - | - | -
ETOHt: Ethanol Reversible Transport | ethanol [extracellular space] ⇌ ethanol [cytosol] | several | - | - | -
FE2abc: iron (II) transport via ABC system | ATP [cytosol] + Fe2+ [extracellular space] + Water [cytosol] → ADP [cytosol] + Fe2+ [cytosol] + proton [cytosol] + hydrogenphosphate [cytosol] | several | - | 435590.12.peg.3078 | -
FE3abc: iron (III) transport via ABC system | ATP [cytosol] + Fe3+ [extracellular space] + Water [cytosol] → ADP [cytosol] + Fe3+ [cytosol] + proton [cytosol] + hydrogenphosphate [cytosol] | several | 3.6.3.30 | - | -
FOLabc: Folate transport via ECF transporter | ATP [cytosol] + Folate [extracellular space] + Water [cytosol] → ADP [cytosol] + Folate [cytosol] + proton [cytosol] + hydrogenphosphate [cytosol] | several | - | - | -
FORt2r: formate transport in via proton symport | Formate [extracellular space] + proton [extracellular space] ⇌ Formate [cytosol] + proton [cytosol] | several | - | - | -
FRUt2r: D-fructose transport in via proton symport reversible | D-Fructose [extracellular space] + proton [extracellular space] ⇌ D-Fructose [cytosol] + proton [cytosol] | several | - | - | -
GALTpts: Galactitol transport via PEP:Pyr PTS | galactitol [extracellular space] + Phosphoenolpyruvate [cytosol] → Galactitol 1-phosphate [cytosol] + pyruvate [cytosol] | several | - | 435590.12.peg.1924 | -
GALURt2r: galacturonate transport in via proton symport | D-Galacturonate [cytosol] + proton [cytosol] ⇌ D-Galacturonate [extracellular space] + proton [extracellular space] | several | - | 435590.12.peg.1922 | -
GALabc: D-galactose transport via ABC system | ATP [cytosol] + D-Galactose [extracellular space] + Water [cytosol] → ADP [cytosol] + D-Galactose [cytosol] + proton [cytosol] + hydrogenphosphate [cytosol] | several | 3.6.3.17 | - | -
GALt2_2: D-Galactose Transport via Proton Symport | D-Galactose [extracellular space] + 2 proton [extracellular space] ⇌ D-Galactose [cytosol] + 2 proton [cytosol] | several | - | 435590.12.peg.802 | -
GAMt2r: glucosamine transport (proton symport) | D-Glucosamine [extracellular space] + proton [extracellular space] ⇌ D-Glucosamine [cytosol] + proton [cytosol] | several | - | - | -
GBBTNabc: gbbtn[c] ABC transport | ATP [cytosol] + gamma-butyrobetaine [extracellular space] + Water [cytosol] → ADP [cytosol] + gamma-butyrobetaine [cytosol] + proton [cytosol] + hydrogenphosphate [cytosol] | several | - | 435590.12.peg.3484 and 435590.12.peg.3485 | -
GCALDt: Glycoaldehydye reversible transport | glycolaldehyde [extracellular space] ⇌ glycolaldehyde [cytosol] | several | - | - | -
GLCURt2r: glucuronate transport in via proton symport | D-glucuronate [extracellular space] + proton [extracellular space] ⇌ D-glucuronate [cytosol] + proton [cytosol] | several | - | 435590.12.peg.1922 | -
GLCabc: D-glucose transport via ABC system | ATP [cytosol] + D-glucose [extracellular space] + Water [cytosol] → ADP [cytosol] + D-glucose [cytosol] + proton [cytosol] + hydrogenphosphate [cytosol] | several | 3.6.3.17 | - | -
GLUt2r: L-glutamate transport via proton symport, reversible | L-glutamate(1-) [extracellular space] + proton [extracellular space] ⇌ L-glutamate(1-) [cytosol] + proton [cytosol] | several | - | 435590.12.peg.2351 | -
GLYBabc: Glycine betaine transport via ABC system | ATP [cytosol] + glycine betaine [extracellular space] + Water [cytosol] → ADP [cytosol] + glycine betaine [cytosol] + proton [cytosol] + hydrogenphosphate [cytosol] | several | - | (435590.12.peg.3484 and 435590.12.peg.3485) or 435590.12.peg.3484 or 435590.12.peg.3486 | -
GLYCLTt2r: glycolate transport via proton symport, reversible | glycolate [extracellular space] + proton [extracellular space] ⇌ glycolate [cytosol] + proton [cytosol] | several | - | - | -
GSNt2r: Guanosine Transport in via Proton Symport Reversible | Guanosine [extracellular space] + proton [extracellular space] ⇌ Guanosine [cytosol] + proton [cytosol] | several | - | 435590.12.peg.3847 | -
GUAt: Transport of Guanine | Guanine [extracellular space] ⇌ Guanine [cytosol] | several | - | - | -
GUAt2: guanine transport in via proton symport | Guanine [extracellular space] + proton [extracellular space] → Guanine [cytosol] + proton [cytosol] | several | - | - | -
H2Ot: H2O Transport via Diffusion | Water [extracellular space] ⇌ Water [cytosol] | several | - | - | -
H2St: h2s transport (diffusion) | Hydrogen sulfide [extracellular space] ⇌ Hydrogen sulfide [cytosol] | several | - | - | -
H2td: hydrogen transport | Hydrogen [cytosol] ⇌ Hydrogen [extracellular space] | several | - | - | -
HDCAtr: Fatty Acid Transport via Diffusion | Hexadecanoate (n-C16:0) [extracellular space] ⇌ Hexadecanoate (n-C16:0) [cytosol] | several | - | - | -
HEMEti: Heme transport via ABC system | ATP [cytosol] + Water [cytosol] + Protoheme [extracellular space] → ADP [cytosol] + proton [cytosol] + Protoheme [cytosol] + hydrogenphosphate [cytosol] | several | 3.6.3.41 | - | -
HG2abc: Mercury (Hg+2) ABC transporter | ATP [cytosol] + Water [cytosol] + Hg2+ [cytosol] → ADP [cytosol] + proton [cytosol] + Hg2+ [extracellular space] + hydrogenphosphate [cytosol] | several | - | 435590.12.peg.2647 or 435590.12.peg.3222 | -
IND3ACt2r: Indole-3-acetate transport in via proton symport reversible | proton [extracellular space] + indole-3-acetate [extracellular space] ⇌ proton [cytosol] + indole-3-acetate [cytosol] | several | - | - | -
INSt2: Inosine Transport in via Proton Symport, Reversible | proton [extracellular space] + Inosine [extracellular space] ⇌ proton [cytosol] + Inosine [cytosol] | several | - | 435590.12.peg.3847 | -
INULINabc: Inulin import through ABC transport system | ATP [cytosol] + Water [cytosol] + Chicory inulin, 30 monosaccharide units (29 fru, 1 glc) on average [extracellular space] → ADP [cytosol] + proton [cytosol] + Chicory inulin, 30 monosaccharide units (29 fru, 1 glc) on average [cytosol] + hydrogenphosphate [cytosol] | several | - | - | -
ISOBUTt2r: Isobutyrate transport via proton symport | proton [extracellular space] + Isobutyrate, 2-Methylpropanoate [extracellular space] ⇌ proton [cytosol] + Isobutyrate, 2-Methylpropanoate [cytosol] | several | - | - | -
ISOCAPRt2r: Isocaproate transport via proton symport | proton [extracellular space] + Isocaproate [extracellular space] ⇌ proton [cytosol] + Isocaproate [cytosol] | several | - | - | -
ISOVALt2r: Isovalerate transport via proton symport | proton [extracellular space] + Isovalerate, 3-Methylbutanoate [extracellular space] ⇌ proton [cytosol] + Isovalerate, 3-Methylbutanoate [cytosol] | several | - | - | -
LCTSabc: lactose transport via ABC system (import) | ATP [cytosol] + Water [cytosol] + Lactose [extracellular space] → ADP [cytosol] + proton [cytosol] + Lactose [cytosol] + hydrogenphosphate [cytosol] | several | - | - | -
LEUt2r: L-leucine reversible transport via proton symport | proton [extracellular space] + L-leucine [extracellular space] ⇌ proton [cytosol] + L-leucine [cytosol] | several | - | - | -
LYSt3r: L-lysine transport out via proton antiport reversible | proton [extracellular space] + L-lysinium(1+) [cytosol] ⇌ proton [cytosol] + L-lysinium(1+) [extracellular space] | several | - | 435590.12.peg.81 | -
L_LACt2r: L-Lactate Reversible Transport via Proton Symport | proton [extracellular space] + (S)-lactate [extracellular space] ⇌ proton [cytosol] + (S)-lactate [cytosol] | several | - | 435590.12.peg.2885 | -
MALTTRabc: Maltotriose transport via ABC system | ATP [cytosol] + Water [cytosol] + maltotriose [extracellular space] → ADP [cytosol] + proton [cytosol] + maltotriose [cytosol] + hydrogenphosphate [cytosol] | several | 3.6.3 | - | -
MALTabc: maltose transport via ABC system | ATP [cytosol] + Water [cytosol] + Maltose [extracellular space] → ADP [cytosol] + proton [cytosol] + Maltose [cytosol] + hydrogenphosphate [cytosol] | several | 3.6.3.19 | - | -
MANTRabc: mannotriose transport via ABC transporter | ATP [cytosol] + Water [cytosol] + mannotriose (beta-1,4) [extracellular space] → ADP [cytosol] + proton [cytosol] + mannotriose (beta-1,4) [cytosol] + hydrogenphosphate [cytosol] | several | - | - | -
MANabc: mannose transport via ABC transporter | ATP [cytosol] + Water [cytosol] + D-Mannose [extracellular space] → ADP [cytosol] + proton [cytosol] + D-Mannose [cytosol] + hydrogenphosphate [cytosol] | several | - | - | -
MELIBabc: melibiose transport via ABC system (import) | ATP [cytosol] + Water [cytosol] + Melibiose [extracellular space] → ADP [cytosol] + proton [cytosol] + Melibiose [cytosol] + hydrogenphosphate [cytosol] | several | - | - | -
METSOXR1r: L-methionine-S-oxide reductase, reversible | L-Methionine Sulfoxide + Reduced thioredoxin ⇌ Water + L-methionine + Oxidized thioredoxin | cytosol | - | 435590.12.peg.2146 | -
MK8t: Menaquinone Secretion/ Uptake (Menaquinone 8) | Menaquinone 8 [cytosol] ⇌ Menaquinone 8 [extracellular space] | several | - | - | -
MNt2: manganese transport in via proton symport | proton [extracellular space] + Mn2+ [extracellular space] → proton [cytosol] + Mn2+ [cytosol] | several | - | 435590.12.peg.2919 | -
NACt2r: Nicotinic acid transport by proton symport reversible | proton [cytosol] + Nicotinate [cytosol] ⇌ proton [extracellular space] + Nicotinate [extracellular space] | several | - | - | -
NAt3_1: Sodium Proton Antiporter (H:Na Is 1:1) | proton [extracellular space] + Sodium [cytosol] ⇌ proton [cytosol] + Sodium [extracellular space] | several | - | (435590.12.peg.214) or 435590.12.peg.4163 or 435590.12.peg.214 | -
NCAMt2r: Nicotinamide transport by proton symport reversible | proton [cytosol] + Nicotinamide [cytosol] ⇌ proton [extracellular space] + Nicotinamide [extracellular space] | several | - | - | -
NH4tb: Transport of Ammonium ion | Ammonium [extracellular space] ⇌ Ammonium [cytosol] | several | - | - | -
O2t: O2 Transport (Diffusion) | O2 [extracellular space] ⇌ O2 [cytosol] | several | - | - | -
OCDCAtr: Fatty Acid Transport via Diffusion | octadecanoate (n-C18:0) [extracellular space] ⇌ octadecanoate (n-C18:0) [cytosol] | several | - | - | -
OCDCEAtr: Fatty Acid Transport via Diffusion | octadecenoate (n-C18:1) [extracellular space] ⇌ octadecenoate (n-C18:1) [cytosol] | several | - | - | -
ORNt2r: orntithine reversible transport in via proton symport | proton [extracellular space] + Ornithine [extracellular space] ⇌ proton [cytosol] + Ornithine [cytosol] | several | - | - | -
PBt: Lead (Pb+2) ABC transporter | ATP [cytosol] + Water [cytosol] + Lead [cytosol] → ADP [cytosol] + proton [cytosol] + Lead [extracellular space] + hydrogenphosphate [cytosol] | several | - | 435590.12.peg.2647 or 435590.12.peg.3222 | -
PIabc: phosphate transport via ABC system | ATP [cytosol] + Water [cytosol] + hydrogenphosphate [extracellular space] → ADP [cytosol] + proton [cytosol] + 2 hydrogenphosphate [cytosol] | several | 3.6.3.27 | 435590.12.peg.4201 and 435590.12.peg.4203 and 435590.12.peg.4202 and 435590.12.peg.4205 | -
PIt6b: Transport of Orthophosphate | proton [extracellular space] + hydrogenphosphate [extracellular space] ⇌ proton [cytosol] + hydrogenphosphate [cytosol] | several | - | 435590.12.peg.2880 or 435590.12.peg.1948 | -
PIt7ir | 3 Sodium [extracellular space] + hydrogenphosphate [extracellular space] → 3 Sodium [cytosol] + hydrogenphosphate [cytosol] | several | - | 435590.12.peg.1529 or 435590.12.peg.1528 | -
PPAt2r: Propionate transport via proton symport reversible | proton [cytosol] + propionate [cytosol] ⇌ proton [extracellular space] + propionate [extracellular space] | several | - | - | -
PPIt2e: Diphosphate export via proton symport | proton [cytosol] + Diphosphate [cytosol] → proton [extracellular space] + Diphosphate [extracellular space] | several | - | 435590.12.peg.2880 or 435590.12.peg.1948 | -
PROabc: L-proline transport via ABC system | ATP [cytosol] + Water [cytosol] + L-proline [extracellular space] → ADP [cytosol] + proton [cytosol] + hydrogenphosphate [cytosol] + L-proline [cytosol] | several | - | 435590.12.peg.3486 | -
PYDAMtr: Transport of Pyridoxamine via Diffusion | Pyridoxamine [extracellular space] ⇌ Pyridoxamine [cytosol] | several | - | 435590.12.peg.829 | -
PYDXNtr: Transport of Pyridoxine via Diffusion | Pyridoxine [extracellular space] ⇌ Pyridoxine [cytosol] | several | - | 435590.12.peg.829 | -
PYDXtr: Transport of Pyridoxal | Pyridoxal [extracellular space] ⇌ Pyridoxal [cytosol] | several | - | 435590.12.peg.829 | -
Q8abc: Ubiquinone-8 uptake via ABC transporter | ATP [cytosol] + Water [cytosol] + Ubiquinone-8 [extracellular space] → ADP [cytosol] + proton [cytosol] + hydrogenphosphate [cytosol] + Ubiquinone-8 [cytosol] | several | - | - | -
RAFFabc: raffinose transport via ABC system (import) | ATP [cytosol] + Water [cytosol] + Raffinose [extracellular space] → ADP [cytosol] + proton [cytosol] + hydrogenphosphate [cytosol] + Raffinose [cytosol] | several | - | - | -
RMNt2: L-rhamnose transport via proton symport | proton [extracellular space] + L-Rhamnose [extracellular space] ⇌ proton [cytosol] + L-Rhamnose [cytosol] | several | - | 435590.12.peg.381 or 435590.12.peg.635 | -
SERt2r: L-serine reversible transport via proton symport | proton [extracellular space] + L-serine [extracellular space] ⇌ proton [cytosol] + L-serine [cytosol] | several | - | - | -
SHEMEabc: Siroheme transport via ABC system | ATP [cytosol] + Water [cytosol] + Siroheme [extracellular space] → ADP [cytosol] + proton [cytosol] + hydrogenphosphate [cytosol] + Siroheme [cytosol] | several | - | - | -
SO4t2: sulfate transport in via proton symport | proton [extracellular space] + sulfate [extracellular space] ⇌ proton [cytosol] + sulfate [cytosol] | several | - | 435590.12.peg.447 or 435590.12.peg.1216 | -
SPMDabc: spermidine transport via ABC system | ATP [cytosol] + Water [cytosol] + Spermidine [extracellular space] → ADP [cytosol] + proton [cytosol] + hydrogenphosphate [cytosol] + Spermidine [cytosol] | several | 3.6.3.31 | 435590.12.peg.3793 and 435590.12.peg.3791 and 435590.12.peg.3792 and 435590.12.peg.3790 | -
STYSabc: stachyose transport via ABC system (import) | ATP [cytosol] + Water [cytosol] + Stachyose [extracellular space] → ADP [cytosol] + proton [cytosol] + hydrogenphosphate [cytosol] + Stachyose [cytosol] | several | - | - | -
SUCCt2r: succinate transport via proton symport | proton [extracellular space] + Succinate [extracellular space] ⇌ proton [cytosol] + Succinate [cytosol] | several | - | - | -
SUCRt2: sucrose transport in via proton symport | proton [extracellular space] + Sucrose [extracellular space] → proton [cytosol] + Sucrose [cytosol] | several | - | - | -
THMDt2r: Thymidine Transport in via Proton Symport Reversible | proton [extracellular space] + Thymidine [extracellular space] ⇌ proton [cytosol] + Thymidine [cytosol] | several | - | 435590.12.peg.3847 | -
THRt2r: L-threonine reversible transport via proton symport | proton [extracellular space] + L-threonine [extracellular space] ⇌ proton [cytosol] + L-threonine [cytosol] | several | - | - | -
TTDCAtr: Tetradecanoate (Transport) | tetradecanoate (n-C14:0) [extracellular space] ⇌ tetradecanoate (n-C14:0) [cytosol] | several | - | - | -
URAt2: uracil transport in via proton symport | proton [extracellular space] + uracil [extracellular space] → proton [cytosol] + uracil [cytosol] | several | - | - | -
URIt2r: Uridine Transport in via Proton Symport Reversible | proton [extracellular space] + Uridine [extracellular space] ⇌ proton [cytosol] + Uridine [cytosol] | several | - | 435590.12.peg.3847 | -
VALt2r: L-valine reversible transport via proton symport | proton [extracellular space] + L-valine [extracellular space] ⇌ proton [cytosol] + L-valine [cytosol] | several | - | - | -
XANt2: xanthine transport in via proton symport | proton [extracellular space] + Xanthine [extracellular space] → proton [cytosol] + Xanthine [cytosol] | several | - | 435590.12.peg.2696 | -
XYLabc: D-xylose transport via ABC system | ATP [cytosol] + Water [cytosol] + aldehydo-D-xylose [extracellular space] → ADP [cytosol] + proton [cytosol] + hydrogenphosphate [cytosol] + aldehydo-D-xylose [cytosol] | several | - | - | -
XYLt: D-Xylose Reversible Transport | aldehydo-D-xylose [extracellular space] ⇌ aldehydo-D-xylose [cytosol] | several | - | (435590.12.peg.4343) or 435590.12.peg.46 or 435590.12.peg.802 | -
ZNabc: zinc transport via ABC system | ATP [cytosol] + Water [cytosol] + Zinc [extracellular space] → ADP [cytosol] + proton [cytosol] + hydrogenphosphate [cytosol] + Zinc [cytosol] | several | 3.6.3.5 | 435590.12.peg.1176 and 435590.12.peg.1175 and 435590.12.peg.2023 | -
r1144: Major Facilitator (Mfs) Tcdb:2.A.18.6.3 | L-glutamate(1-) [extracellular space] + Sodium [extracellular space] → L-glutamate(1-) [cytosol] + Sodium [cytosol] | several | - | 435590.12.peg.2680 or 435590.12.peg.2351 | -
r2137: Major Facilitator(MFS) TCDB:2.A.1.14.6 | Chloride [extracellular space] ⇌ Chloride [cytosol] | several | - | 435590.12.peg.58 | -
Cuabc: Copper transport via ABC system | ATP [cytosol] + Cu2+ [extracellular space] + Water [cytosol] → ADP [cytosol] + Cu2+ [cytosol] + proton [cytosol] + hydrogenphosphate [cytosol] | several | 3.6.3.4 | 435590.12.peg.2647 or 435590.12.peg.3222 | -
Cut1: Copper export via ATPase | ATP [cytosol] + Cu2+ [cytosol] + Water [cytosol] → ADP [cytosol] + Cu2+ [extracellular space] + proton [cytosol] + hydrogenphosphate [cytosol] | several | 3.6.3, 3.6.3.4 | 435590.12.peg.2647 or 435590.12.peg.3222 | -
HKt: H+/K+ Gastric/Non-Gastric P-ATPase And ABC ATPase | ATP [cytosol] + Water [cytosol] + potassium [extracellular space] → ADP [cytosol] + proton [extracellular space] + potassium [cytosol] + hydrogenphosphate [cytosol] | several | 3.6.3.10, 3.6.3.12 | 435590.12.peg.3481 or 435590.12.peg.3479 or 435590.12.peg.3480 | -
Kt1r: potassium transport via uniport reversible (facilitated diffusion) | potassium [extracellular space] ⇌ potassium [cytosol] | several | - | 435590.12.peg.2133 or 435590.12.peg.3421 | -
Kt3: potassium proton antiporter irreversible | proton [extracellular space] + potassium [cytosol] → proton [cytosol] + potassium [extracellular space] | several | - | (435590.12.peg.2598 or 435590.12.peg.1887 or 435590.12.peg.4034) or (435590.12.peg.1888 or 435590.12.peg.2599) | -
MG2abc: magnesium transport via ABC system | ATP [cytosol] + Water [cytosol] + magnesium [extracellular space] → ADP [cytosol] + proton [cytosol] + magnesium [cytosol] + hydrogenphosphate [cytosol] | several | 3.6.3.2 | - | -
MGt5: magnesium transport in/out via permease (no H+) | magnesium [cytosol] ⇌ magnesium [extracellular space] | several | - | 435590.12.peg.2875 or 435590.12.peg.897 | -
PTRCabc: Putrescine-ABC transport | ATP [cytosol] + Water [cytosol] + Putrescine [extracellular space] → ADP [cytosol] + proton [cytosol] + hydrogenphosphate [cytosol] + Putrescine [cytosol] | several | 3.6.3.31 | 435590.12.peg.3793 and 435590.12.peg.3791 and 435590.12.peg.3792 and 435590.12.peg.3790 | -
PTRCtex2: putrescine excretion (cytosol to extracellular) | Putrescine [cytosol] → Putrescine [extracellular space] | several | - | - | -
RIBABCte: D-ribose transport out via ABC system | ATP [cytosol] + Water [cytosol] + D-ribose [cytosol] → ADP [cytosol] + proton [cytosol] + hydrogenphosphate [cytosol] + D-ribose [extracellular space] | several | - | 435590.12.peg.377 | -
RIBabc: D-ribose transport via ABC system | ATP [cytosol] + Water [cytosol] + D-ribose [extracellular space] → ADP [cytosol] + proton [cytosol] + hydrogenphosphate [cytosol] + D-ribose [cytosol] | several | 3.6.3.17 | 435590.12.peg.377 | -

Genes: 435590.12.peg.3847, 435590.12.peg.3280, 435590.12.peg.2195, 435590.12.peg.3299, 435590.12.peg.3279, 435590.12.peg.2197, 435590.12.peg.802, 435590.12.peg.3484, 435590.12.peg.3485, 435590.12.peg.2199, 435590.12.peg.2647, 435590.12.peg.3222, 435590.12.peg.2875, 435590.12.peg.897, 435590.12.peg.85, 435590.12.peg.84, 435590.12.peg.377, 435590.12.peg.3078, 435590.12.peg.1924, 435590.12.peg.1922, 435590.12.peg.2351, 435590.12.peg.3486, 435590.12.peg.3481, 435590.12.peg.3479, 435590.12.peg.3480, 435590.12.peg.2133, 435590.12.peg.3421, 435590.12.peg.2598, 435590.12.peg.1887, 435590.12.peg.4034, 435590.12.peg.1888, 435590.12.peg.2599, 435590.12.peg.81, 435590.12.peg.2885, 435590.12.peg.2146, 435590.12.peg.2919, 435590.12.peg.214, 435590.12.peg.4163, 435590.12.peg.4201, 435590.12.peg.4203, 435590.12.peg.4202, 435590.12.peg.4205, 435590.12.peg.2880, 435590.12.peg.1948, 435590.12.peg.1529, 435590.12.peg.1528, 435590.12.peg.3793, 435590.12.peg.3791, 435590.12.peg.3792, 435590.12.peg.3790, 435590.12.peg.829, 435590.12.peg.381, 435590.12.peg.635, 435590.12.peg.447, 435590.12.peg.1216, 435590.12.peg.2696, 435590.12.peg.4343, 435590.12.peg.46, 435590.12.peg.1176, 435590.12.peg.1175, 435590.12.peg.2023, 435590.12.peg.2680, 435590.12.peg.58